Galactonate Degradation in an organism or community that the file does not name
Subsystem of Pflur_iSB1139 (auz107/DS_Lab), a genome-scale metabolic model of an organism or community that the file does not name. It holds 3 reactions and 3 genes.

- D-galactonate <-> 2-dehydro-3-deoxy-D-galactonate in the cytoplasm. galactonate dehydratase (EC 4.2.1.6), encoded by 1_PFLU0032.
- 2-dehydro-3-deoxy-D-galactonate + ATP <-> 2-dehydro-3-deoxy-D-galactonate-6-phosphate + ADP in the cytoplasm. putative 2-dehydro-3-deoxygalactonokinase (EC 2.7.1.58), encoded by 1_PFLU0030.
- 2-dehydro-3-deoxy-D-galactonate-6-phosphate -> D-glyceraldehyde-3-phosphate + pyruvate in the cytoplasm. DgoA; putative 2-dehydro-3-deoxy-6-phosphogalactonate aldolase (EC 4.1.2.21), encoded by 1_PFLU0031.